# Metabolic pathways - Salmonella enterica subsp. enterica serovar Gallinarum 287/91 (part 7 of 9)
KEGG pathway seg01100
Organism: Salmonella enterica subsp. enterica serovar Gallinarum 287/91 (Prokaryotes > Bacteria > Enterobacteria > Salmonella)
Genes are placed on KEGG's reference pathway by orthology. The organism may not use every step.

Further reactions:
* (3S)-Citramalyl-CoA <=> Itaconyl-CoA. (3S)-Citramalyl-CoA <=> Itaconyl-CoA + H2O (R02491, EC 4.2.1.56). Catalysed by itaconyl-CoA hydratase: SG3013.
* Succinate semialdehyde <=> 2,4-Dihydroxyhept-2-enedioate. Succinate semialdehyde + Pyruvate <=> 2,4-Dihydroxyhept-2-enedioate (R01647, EC 4.1.2.52). Catalysed by 4-hydroxy-2-oxoheptanedioate aldolase: hpaI (SG0995).
* 4-Hydroxybutanoic acid <=> Succinate semialdehyde. 4-Hydroxybutanoic acid + NAD+ <=> Succinate semialdehyde + NADH + H+ (R01644, EC 1.1.1.61). Catalysed by 4-hydroxybutyrate dehydrogenase / sulfolactaldehyde 3-reductase: yihU.
* 2-Methylpropanoyl-CoA <=> 2-Methylprop-2-enoyl-CoA. 2-Methylpropanoyl-CoA + Acceptor <=> 2-Methylprop-2-enoyl-CoA + Reduced acceptor (R02661, EC 1.3.8.7). Catalysed by acyl-CoA dehydrogenase: SG0838.
* 2-Methylprop-2-enoyl-CoA <=> (S)-3-Hydroxyisobutyryl-CoA. 2-Methylprop-2-enoyl-CoA + H2O <=> (S)-3-Hydroxyisobutyryl-CoA (R04224, EC 4.2.1.17). Catalysed by 3-hydroxyacyl-CoA dehydrogenase / enoyl-CoA hydratase / 3-hydroxybutyryl-CoA epimerase: yfcX; 3-hydroxyacyl-CoA dehydrogenase / enoyl-CoA hydratase / 3-hydroxybutyryl-CoA epimerase / enoyl-CoA isomerase: fadB.
* (S)-Methylmalonate semialdehyde <=> L-3-Aminoisobutanoate. L-3-Aminoisobutanoate + 2-Oxoglutarate <=> (S)-Methylmalonate semialdehyde + L-Glutamate (R04188, EC 2.6.1.22). Catalysed by 4-aminobutyrate aminotransferase / (S)-3-amino-2-methylpropionate transaminase / 5-aminovalerate transaminase: gabT.
* (9Z,12Z,15Z)-Octadecatrienoic acid <=> Phosphatidylcholine. Phosphatidylcholine + H2O <=> 1-Acyl-sn-glycero-3-phosphocholine + (9Z,12Z,15Z)-Octadecatrienoic acid (R07859, EC 3.1.1.4). Catalysed by phospholipase A1/A2: pldA (SG3494).
* (9Z,12Z,15Z)-Octadecatrienoic acid <=> Phosphatidylcholine. Phosphatidylcholine + H2O <=> 2-Acyl-sn-glycero-3-phosphocholine + (9Z,12Z,15Z)-Octadecatrienoic acid (R07860, EC 3.1.1.32). Catalysed by phospholipase A1/A2: pldA.
* Phenylacetic acid <=> Phenylacetaldehyde. Phenylacetaldehyde + NAD+ + H2O <=> Phenylacetic acid + NADH + H+ (R02536, EC 1.2.1.39). Catalysed by phenylacetaldehyde dehydrogenase: SG3023.
* 2,5-Dihydroxybenzoate <=> Maleylpyruvate. 2,5-Dihydroxybenzoate + Oxygen <=> Maleylpyruvate (R02656, EC 1.13.11.4). Catalysed by gentisate 1,2-dioxygenase: SG2214.
* 3-Fumarylpyruvate <=> Fumarate + Pyruvate. 3-Fumarylpyruvate + H2O <=> Fumarate + Pyruvate (R01085, EC 3.7.1.20). Catalysed by fumarylpyruvate hydrolase: SG2213.
* L-Phenylalanine <=> N-Acetyl-L-phenylalanine. Acetyl-CoA + L-Phenylalanine <=> CoA + N-Acetyl-L-phenylalanine (R00693, EC 2.3.1.53). Catalysed by L-phenylalanine/L-methionine N-acetyltransferase: yhhY (SG3891).
* L-Phenylalanine <=> 2-Phenylacetamide. L-Phenylalanine + Oxygen <=> 2-Phenylacetamide + CO2 (R00698, EC 1.11.1.21). Catalysed by catalase-peroxidase: katG (SG3310).
* 4-Hydroxyphenylacetaldehyde <=> 4-Hydroxyphenylacetate. 4-Hydroxyphenylacetaldehyde + NAD+ + H2O <=> 4-Hydroxyphenylacetate + NADH + H+ (R02695, EC 1.2.1.39). Catalysed by phenylacetaldehyde dehydrogenase: SG3023.
* 4-Hydroxyphenylacetate <=> 3,4-Dihydroxyphenylacetate. 4-Hydroxyphenylacetate + Oxygen + NADH + H+ <=> 3,4-Dihydroxyphenylacetate + NAD+ + H2O (R02698, EC 1.14.14.9). Catalysed by 4-hydroxyphenylacetate 3-monooxygenase: hpaB (SG0988); flavin reductase (NADH): hpaC.
* Mandelonitrile <=> Prunasin. Prunasin + H2O <=> Mandelonitrile + D-Glucose (R02558, EC 3.2.1.21). Catalysed by beta-glucosidase: bglX (SG2202).
* Prunasin <=> Amygdalin. Prunasin + D-Glucose <=> Amygdalin + H2O (R02985, EC 3.2.1.21). Catalysed by beta-glucosidase: bglX.
* Quercetin <=> Isoquercitrin. Isoquercitrin + H2O <=> Quercetin + beta-D-Glucose (R13065, EC 3.2.1.21). Catalysed by beta-glucosidase: bglX.
* 4-Coumaryl alcohol <=> p-Hydroxyphenyl lignin (R04007, EC 1.11.1.21). Catalysed by catalase-peroxidase: katG.
* Coniferyl alcohol <=> Guaiacyl lignin (R02596, EC 1.11.1.21). Catalysed by catalase-peroxidase: katG.
* Sinapyl alcohol <=> Syringyl lignin (R03919, EC 1.11.1.21). Catalysed by catalase-peroxidase: katG.
* Itaconate <=> Itaconyl-CoA. ATP + Itaconate + CoA <=> ADP + Orthophosphate + Itaconyl-CoA (R02404, EC 6.2.1.5). Catalysed by succinyl-CoA synthetase alpha subunit: sucD; succinyl-CoA synthetase beta subunit: sucC.
* Itaconate <=> Itaconyl-CoA. Succinyl-CoA + Itaconate <=> Succinate + Itaconyl-CoA (R02407, EC 2.8.3.-). Catalysed by itaconate CoA-transferase: SG3012.
* Glycerone phosphate <=> Methylglyoxal. Glycerone phosphate <=> Methylglyoxal + Orthophosphate (R01016, EC 4.2.3.3). Catalysed by methylglyoxal synthase: mgsA (SG0966).
* D-Ribulose 5-phosphate <=> D-Ribulose. ATP + D-Ribulose <=> ADP + D-Ribulose 5-phosphate (R01526, EC 2.7.1.16). Catalysed by L-ribulokinase: araB (SG0104).
* GTP <=> GMP. GTP + H2O <=> GMP + Diphosphate (R00426, EC 3.6.1.9). Catalysed by nucleoside triphosphate diphosphatase: mazG.
* GTP <=> Guanosine 3'-diphosphate 5'-triphosphate. ATP + GTP <=> AMP + Guanosine 3'-diphosphate 5'-triphosphate (R00429, EC 2.7.6.5). Catalysed by GTP pyrophosphokinase: relA (SG2866); GTP diphosphokinase / guanosine-3',5'-bis(diphosphate) 3'-diphosphatase: spoT (SG3689).
* Guanosine 3'-diphosphate 5'-triphosphate <=> Guanosine 3',5'-bis(diphosphate). Guanosine 3'-diphosphate 5'-triphosphate + H2O <=> Guanosine 3',5'-bis(diphosphate) + Orthophosphate (R03409, EC 3.6.1.11, 3.6.1.40). Catalysed by exopolyphosphatase / guanosine-5'-triphosphate,3'-diphosphate pyrophosphatase: ppx (SG2534), gppA (SG3529).
* Guanosine 3',5'-bis(diphosphate) <=> GDP. Guanosine 3',5'-bis(diphosphate) + H2O <=> GDP + Diphosphate (R00336, EC 3.1.7.2). Catalysed by GTP diphosphokinase / guanosine-3',5'-bis(diphosphate) 3'-diphosphatase: spoT.
* GDP <=> GTP. GTP + Pyruvate <=> GDP + Phosphoenolpyruvate (R00430, EC 2.7.1.40). Catalysed by pyruvate kinase: pykA, pykF.
* GTP <=> 3',5'-Cyclic GMP. GTP <=> 3',5'-Cyclic GMP + Diphosphate (R00434, EC 4.6.1.1). Catalysed by adenylate cyclase, class 1: cyaA (SG3508).
* GMP <=> Guanosine. ATP + Guanosine <=> ADP + GMP (R01228, EC 2.7.1.73). Catalysed by inosine kinase: gsk (SG0502).
* Guanine <=> GMP. GMP + Diphosphate <=> Guanine + 5-Phospho-alpha-D-ribose 1-diphosphate (R01229, EC 2.4.2.22, 2.4.2.8). Catalysed by hypoxanthine phosphoribosyltransferase: hpt (SG0173); xanthine phosphoribosyltransferase: gpt (SG0328).
* Xanthine <=> Xanthosine 5'-phosphate. Xanthosine 5'-phosphate + Diphosphate <=> Xanthine + 5-Phospho-alpha-D-ribose 1-diphosphate (R02142, EC 2.4.2.22, 2.4.2.8). Catalysed by hypoxanthine phosphoribosyltransferase: hpt; xanthine phosphoribosyltransferase: gpt.
* Xanthosine 5'-phosphate <=> Xanthosine. Xanthosine 5'-phosphate + H2O <=> Xanthosine + Orthophosphate (R02719, EC 3.1.3.5). Catalysed by 5'-nucleotidase: nagD; 5'/3'-nucleotidase: surE; 5'-nucleotidase / UDP-sugar diphosphatase: ushA.
* Xanthosine <=> Xanthine. Xanthosine + Orthophosphate <=> Xanthine + alpha-D-Ribose 1-phosphate (R02297, EC 2.4.2.1). Catalysed by purine-nucleoside phosphorylase: xapA; purine-nucleoside phosphorylase: deoD; purine/pyrimidine-nucleoside phosphorylase: yaiE.
* dGTP <=> dGMP. dGTP + H2O <=> dGMP + Diphosphate (R01855, EC 3.6.1.-). Catalysed by XTP/dITP diphosphohydrolase: yggV (SG2997).
* dGTP <=> Deoxyguanosine. dGTP + H2O <=> Deoxyguanosine + Triphosphate (R01856, EC 3.1.5.1). Catalysed by dGTPase: dgt (SG0212).
* Deoxyguanosine <=> dGMP. dGMP + H2O <=> Deoxyguanosine + Orthophosphate (R01968, EC 3.1.3.5, 3.1.3.89). Catalysed by 5'-nucleotidase: nagD; 5'/3'-nucleotidase: surE; 5'-deoxynucleotidase: SG2361; 5'-nucleotidase / UDP-sugar diphosphatase: ushA.
* Deoxyguanosine <=> Guanine. Deoxyguanosine + Orthophosphate <=> Guanine + 2-Deoxy-D-ribose 1-phosphate (R01969, EC 2.4.2.1). Catalysed by purine-nucleoside phosphorylase: xapA; purine-nucleoside phosphorylase: deoD.
* GTP <=> dGTP. GTP + Formate <=> dGTP + CO2 + H2O (R11633, EC 1.1.98.6). Catalysed by ribonucleoside-triphosphate reductase (formate): nrdD (SG4277).
* Dihydrofolate <=> Folate. Dihydrofolate + NAD+ <=> Folate + NADH + H+ (R02235, EC 1.5.1.3). Catalysed by dihydrofolate reductase: folA.
* Folate <=> Tetrahydrofolate. Tetrahydrofolate + 2 NAD+ <=> Folate + 2 NADH + 2 H+ (R00937, EC 1.5.1.3). Catalysed by dihydrofolate reductase: folA.
* Tetrahydrofolate <=> 10-Formyltetrahydrofolate. 10-Formyltetrahydrofolate + H2O <=> Formate + Tetrahydrofolate (R00944, EC 3.5.1.10). Catalysed by formyltetrahydrofolate deformylase: purU (SG1360).
* Folinic acid <=> 5,10-Methenyltetrahydrofolate. ATP + Folinic acid + H+ <=> ADP + Orthophosphate + 5,10-Methenyltetrahydrofolate (R02301, EC 6.3.3.2). Catalysed by 5-formyltetrahydrofolate cyclo-ligase: ygfA (SG2956).
* Tetrahydrofolate <=> 10-Formyltetrahydrofolate. L-Methionyl-tRNA + 10-Formyltetrahydrofolate <=> Tetrahydrofolate + N-Formylmethionyl-tRNA (R03940, EC 2.1.2.9). Catalysed by methionyl-tRNA formyltransferase: fmt (SG4031).
* Tetrahydrofolate <=> 5,10-Methenyltetrahydrofolate. 5'-Phosphoribosylglycinamide + 5,10-Methenyltetrahydrofolate + H2O <=> 5'-Phosphoribosyl-N-formylglycinamide + Tetrahydrofolate (R04326, EC 2.1.2.2). Catalysed by phosphoribosylglycinamide formyltransferase 1: purN.
* Folate <=> Tetrahydrofolate. Tetrahydrofolate + 2 NADP+ <=> Folate + 2 NADPH + 2 H+ (R00940, EC 1.5.1.3). Catalysed by dihydrofolate reductase: folA.
* Dihydrofolate <=> Folate. Dihydrofolate + NADP+ <=> Folate + NADPH + H+ (R02236, EC 1.5.1.3). Catalysed by dihydrofolate reductase: folA.
* Hydrogen sulfide <=> Thiosulfate. Thiosulfate + Menaquinol <=> Sulfite + Hydrogen sulfide + Menaquinone (R10149, EC 1.8.5.5). Catalysed by thiosulfate reductase / polysulfide reductase chain A: phsA (SG2094); thiosulfate reductase electron transport protein: phsB (SG2093); thiosulfate reductase cytochrome b subunit: phsC (SG2092).
* Thiosulfate <=> Sulfite. Thiosulfate + Cyanide ion <=> Sulfite + Thiocyanate (R01931, EC 2.8.1.1). Catalysed by thiosulfate/3-mercaptopyruvate sulfurtransferase: sseA; thiosulfate sulfurtransferase: glpE (SG3914); thiosulfate sulfurtransferase: pspE (SG1430).
* P1,P4-Bis(5'-adenosyl)tetraphosphate <=> ADP. P1,P4-Bis(5'-adenosyl)tetraphosphate + H2O <=> 2 ADP (R00125, EC 3.6.1.41). Catalysed by bis(5'-nucleosyl)-tetraphosphatase (symmetrical): apaH (SG0090).
* AMP <=> Adenine. AMP + H2O <=> Adenine + D-Ribose 5-phosphate (R00182, EC 3.2.2.4). Catalysed by AMP nucleosidase: amn (SG2034); pyrimidine/purine-5'-nucleotide nucleosidase: ygdH (SG2879).
* Adenosine <=> Adenine. Adenosine + Orthophosphate <=> Adenine + alpha-D-Ribose 1-phosphate (R01561, EC 2.4.2.1). Catalysed by purine-nucleoside phosphorylase: xapA; purine-nucleoside phosphorylase: deoD; purine-nucleoside/S-methyl-5'-thioadenosine phosphorylase / adenosine deaminase: yfiH; purine/pyrimidine-nucleoside phosphorylase: yaiE.
* AMP <=> Adenine. AMP + Diphosphate <=> Adenine + 5-Phospho-alpha-D-ribose 1-diphosphate (R00190, EC 2.4.2.7). Catalysed by adenine phosphoribosyltransferase: apt (SG0493).
* ATP <=> AMP. ATP + H2O <=> AMP + Diphosphate (R00087, EC 3.6.1.9). Catalysed by nucleoside triphosphate diphosphatase: mazG.
* ATP <=> 3',5'-Cyclic AMP. ATP <=> 3',5'-Cyclic AMP + Diphosphate (R00089, EC 4.6.1.1). Catalysed by adenylate cyclase, class 1: cyaA.
* 3',5'-Cyclic AMP <=> AMP. 3',5'-Cyclic AMP + H2O <=> AMP (R00191, EC 3.1.4.53). Catalysed by 3',5'-cyclic-AMP phosphodiesterase: icc (SG3080).
* dATP <=> dADP. dATP + Pyruvate <=> dADP + Phosphoenolpyruvate (R01138, EC 2.7.1.40). Catalysed by pyruvate kinase: pykA, pykF.
* dADP <=> dAMP. ATP + dAMP <=> ADP + dADP (R01547, EC 2.7.4.3). Catalysed by adenylate kinase: adk.
* dAMP <=> Deoxyadenosine. dAMP + H2O <=> Deoxyadenosine + Orthophosphate (R02088, EC 3.1.3.5, 3.1.3.89). Catalysed by 5'-nucleotidase: nagD; 5'/3'-nucleotidase: surE; 5'-deoxynucleotidase: SG2361; 5'-nucleotidase / UDP-sugar diphosphatase: ushA.
* Deoxyadenosine <=> Deoxyinosine. Deoxyadenosine + H2O <=> Deoxyinosine + Ammonia (R02556, EC 3.5.4.4). Catalysed by adenosine deaminase: add.
* Deoxyadenosine <=> Adenine. Deoxyadenosine + Orthophosphate <=> Adenine + 2-Deoxy-D-ribose 1-phosphate (R02557, EC 2.4.2.1). Catalysed by purine-nucleoside phosphorylase: xapA; purine-nucleoside phosphorylase: deoD.
* ATP <=> dATP. ATP + Formate <=> dATP + CO2 + H2O (R11634, EC 1.1.98.6). Catalysed by ribonucleoside-triphosphate reductase (formate): nrdD.
* Sulfite <=> Hydrogen sulfide. Sulfite + 3 NADH + 3 H+ <=> Hydrogen sulfide + 3 NAD+ + 3 H2O (R10146). Catalysed by anaerobic sulfite reductase subunit C: asrC; anaerobic sulfite reductase subunit B: asrB.
* Dimethyl sulfide <=> Dimethyl sulfoxide. Dimethyl sulfide + Menaquinone + H2O <=> Dimethyl sulfoxide + Menaquinol (R09501, EC 1.8.5.3). Catalysed by anaerobic dimethyl sulfoxide reductase subunit A: dmsA (SG0907); anaerobic dimethyl sulfoxide reductase subunit B: dmsB (SG0908), dmsB1 (SG1623), dmsB2 (SG4151); anaerobic dimethyl sulfoxide reductase subunit C: dmsC (SG0909), dmsC2 (SG4152).
* L-Methionine <=> L-Methionine S-oxide. L-Methionine + Thioredoxin disulfide + H2O <=> L-Methionine S-oxide + Thioredoxin (R02025, EC 1.8.4.14). Catalysed by L-methionine (R)-S-oxide reductase: yebR (SG1269).
* Cob(I)yrinate a,c diamide <=> Adenosyl cobyrinate a,c diamide. Cob(I)yrinate a,c diamide + ATP <=> Adenosyl cobyrinate a,c diamide + Triphosphate (R05220, EC 2.5.1.17). Catalysed by cob(I)alamin adenosyltransferase: btuR.
* 1-(5'-Phosphoribosyl)-5-amino-4-imidazolecarboxamide <=> 5-Amino-4-imidazolecarboxyamide. 1-(5'-Phosphoribosyl)-5-amino-4-imidazolecarboxamide + Diphosphate <=> 5-Amino-4-imidazolecarboxyamide + 5-Phospho-alpha-D-ribose 1-diphosphate (R04378, EC 2.4.2.7). Catalysed by adenine phosphoribosyltransferase: apt.
* IMP <=> Inosine. ATP + Inosine <=> ADP + IMP (R01131, EC 2.7.1.73). Catalysed by inosine kinase: gsk.
* Hypoxanthine <=> Deoxyinosine. Deoxyinosine + Orthophosphate <=> Hypoxanthine + 2-Deoxy-D-ribose 1-phosphate (R02748, EC 2.4.2.1). Catalysed by purine-nucleoside phosphorylase: xapA; purine-nucleoside phosphorylase: deoD.
* IMP <=> Hypoxanthine. IMP + Diphosphate <=> Hypoxanthine + 5-Phospho-alpha-D-ribose 1-diphosphate (R01132, EC 2.4.2.8). Catalysed by hypoxanthine phosphoribosyltransferase: hpt.
* IMP <=> GMP. IMP + Ammonia + NADP+ <=> GMP + NADPH + H+ (R01134, EC 1.7.1.7). Catalysed by GMP reductase: guaC (SG0143).
* Dimethylallyl diphosphate <=> tRNA containing 6-isopentenyladenosine. Dimethylallyl diphosphate + tRNA adenine <=> Diphosphate + tRNA containing 6-isopentenyladenosine (R01122, EC 2.5.1.75). Catalysed by tRNA dimethylallyltransferase: miaA (SG4201).
* 3-Methyl-2-oxobutanoic acid <=> L-Valine. L-Valine + Pyruvate <=> 3-Methyl-2-oxobutanoic acid + L-Alanine (R01215, EC 2.6.1.66). Catalysed by valine--pyruvate aminotransferase: avtA (SG3766); alanine-synthesizing transaminase: yfbQ.
* 2-Oxobutanoate <=> Propanoyl-CoA. 2-Oxobutanoate + CoA <=> Propanoyl-CoA + Formate (R06987, EC 2.3.1.54). Catalysed by formate C-acetyltransferase: pflB, tdcE.
* alpha-D-Glucose <=> D-Fructose (R00878, EC 5.3.1.5). Catalysed by xylose isomerase: xylA (SG3771).
* D-Fructose <=> D-Fructose 6-phosphate. ATP + D-Fructose <=> ADP + D-Fructose 6-phosphate (R00760, EC 2.7.1.4). Catalysed by fructokinase: yajF (SG0405).
* D-Fructose 1-phosphate <=> Glycerone phosphate. D-Fructose 1-phosphate <=> Glycerone phosphate + D-Glyceraldehyde (R02568, EC 4.1.2.13). Catalysed by fructose-bisphosphate aldolase, class II: fba; fructose-bisphosphate aldolase, class I: fbaB.
* D-Fructose 1-phosphate <=> D-Fructose 1,6-bisphosphate. ATP + D-Fructose 1-phosphate <=> ADP + D-Fructose 1,6-bisphosphate (R13203, EC 2.7.1.56). Catalysed by 1-phosphofructokinase: fruK (SG2242).
* D-Mannose <=> D-Mannose 6-phosphate. Protein N(pi)-phospho-L-histidine + D-Mannose <=> Protein histidine + D-Mannose 6-phosphate (R02630, EC 2.7.1.191). Catalysed by mannose PTS system EIIA component: manX (SG1287); mannose PTS system EIIC component: manY (SG1286); mannose PTS system EIID component: manZ (SG1285).
* D-Fructose <=> D-Fructose 1-phosphate. Protein N(pi)-phospho-L-histidine + D-Fructose <=> Protein histidine + D-Fructose 1-phosphate (R03232, EC 2.7.1.202). Catalysed by fructose PTS system EIIA component: fruF (SG2243); fructose PTS system EIIB component: fruA (SG2241).
* alpha-D-Glucose <=> beta-D-Glucose (R01602, EC 5.1.3.3). Catalysed by aldose 1-epimerase: galM, yihR.
* beta-D-Glucose <=> beta-D-Glucose 6-phosphate. ATP + beta-D-Glucose <=> ADP + beta-D-Glucose 6-phosphate (R01600, EC 2.7.1.2). Catalysed by glucokinase: glk.
* alpha-D-Glucose 6-phosphate <=> alpha-D-Glucose. Protein N(pi)-phospho-L-histidine + D-Glucose <=> Protein histidine + alpha-D-Glucose 6-phosphate (R02738, EC 2.7.1.199). Catalysed by sugar PTS system EIIA component: crr (SG2465); glucose PTS system EIIB component: ptsG (SG1919).
* CTP <=> CMP. CTP + H2O <=> CMP + Diphosphate (R00515, EC 3.6.1.65, 3.6.1.9, 3.6.1.-). Catalysed by nucleoside triphosphate diphosphatase: mazG; nucleoside triphosphate pyrophosphatase: yhdE (SG3261); (d)CTP diphosphatase: SG1815.
* CMP <=> Cytosine. CMP + H2O <=> Cytosine + D-Ribose 5-phosphate (R00510, EC 3.2.2.10). Catalysed by pyrimidine/purine-5'-nucleotide nucleosidase: ygdH.
* CMP <=> Cytidine. CMP + H2O <=> Cytidine + Orthophosphate (R00511, EC 3.1.3.5, 3.1.3.-). Catalysed by 5'-nucleotidase: nagD; 5'/3'-nucleotidase: surE; pyrimidine 5'-nucleotidase: yjjG (SG4386); 5'-nucleotidase / UDP-sugar diphosphatase: ushA.
* Cytidine <=> Uridine. Cytidine + H2O <=> Uridine + Ammonia (R01878, EC 3.5.4.5). Catalysed by cytidine deaminase: cdd (SG2219).
* Uridine <=> Uracil. Uridine + H2O <=> Uracil + D-Ribose (R01080, EC 3.2.2.3, 3.2.2.8). Catalysed by pyrimidine-specific ribonucleoside hydrolase: ybeK (SG0665); non-specific riboncleoside hydrolase: rihC (SG0054).
* Uracil <=> Cytosine. Cytosine + H2O <=> Uracil + Ammonia (R00974, EC 3.5.4.1). Catalysed by cytosine/creatinine deaminase: SG3224.
* Cytidine <=> Cytosine. Cytidine + H2O <=> Cytosine + D-Ribose (R02137, EC 3.2.2.8). Catalysed by pyrimidine-specific ribonucleoside hydrolase: ybeK; non-specific riboncleoside hydrolase: rihC.
* Cytidine <=> Cytosine. Cytidine + Orthophosphate <=> Cytosine + alpha-D-Ribose 1-phosphate (R02296, EC 2.4.2.2). Catalysed by purine/pyrimidine-nucleoside phosphorylase: yaiE.
* CMP <=> Cytidine. ATP + Cytidine <=> ADP + CMP (R00513, EC 2.7.1.48). Catalysed by uridine kinase: udk (SG2154).
* CMP <=> Cytidine. UTP + Cytidine <=> UDP + CMP (R00516). Catalysed by uridine kinase: udk.
* CMP <=> Cytidine. GTP + Cytidine <=> GDP + CMP (R00517, EC 2.7.1.48). Catalysed by uridine kinase: udk.
* CMP <=> Cytidine. dATP + Cytidine <=> dADP + CMP (R01548). Catalysed by uridine kinase: udk.
* CMP <=> Cytidine. dGTP + Cytidine <=> dGDP + CMP (R02091). Catalysed by uridine kinase: udk.
* CMP <=> Cytidine. dCTP + Cytidine <=> dCDP + CMP (R02371). Catalysed by uridine kinase: udk.
* CMP <=> Cytidine. dUTP + Cytidine <=> dUDP + CMP (R02372). Catalysed by uridine kinase: udk.
* CDP <=> CMP. ATP + CMP <=> ADP + CDP (R00512, EC 2.7.4.25). Catalysed by CMP/dCMP kinase: cmk (SG0922).
* dCTP <=> dCMP. dCTP + H2O <=> dCMP + Diphosphate (R01668, EC 3.6.1.65). Catalysed by (d)CTP diphosphatase: SG1815.
* dCTP <=> dUTP. dCTP + H2O <=> dUTP + Ammonia (R02325, EC 3.5.4.13). Catalysed by dCTP deaminase: dcd (SG2153).
* dUDP <=> dUMP. ATP + dUMP <=> ADP + dUDP (R02098, EC 2.7.4.9). Catalysed by dTMP kinase: tmk.
* dUTP <=> UTP. UTP + Formate <=> dUTP + CO2 + H2O (R11635, EC 1.1.98.6). Catalysed by ribonucleoside-triphosphate reductase (formate): nrdD.
* CTP <=> dCTP. CTP + Formate <=> dCTP + CO2 + H2O (R11636, EC 1.1.98.6). Catalysed by ribonucleoside-triphosphate reductase (formate): nrdD.
* Glutaconyl-1-CoA <=> Crotonoyl-CoA. Glutaconyl-1-CoA <=> Crotonoyl-CoA + CO2 (R03028, EC 1.3.8.6, 7.2.4.5). Catalysed by carboxybiotin decarboxylase: SG0057, oadB2, oadB3.
* D-Lysine <=> Cadaverine. D-Lysine <=> Cadaverine + CO2 (R12305, EC 4.1.1.116). Catalysed by D-ornithine/D-lysine decarboxylase: SG2389.
* L-Serine <=> D-Serine (R00589, EC 5.1.1.10). Catalysed by amino-acid racemase: ygeA.
* D-Serine <=> Pyruvate. D-Serine <=> Pyruvate + Ammonia (R00221, EC 4.3.1.18). Catalysed by D-serine dehydratase: dsdA (SG3630).
* L-Serine <=> Dehydroalanine. L-Serine <=> Dehydroalanine + H2O (R00590, EC 4.3.1.17). Catalysed by L-serine dehydratase: sdaA, SG2233, sdaB.
* L-Serine <=> 5,10-Methylenetetrahydromethanopterin. L-Serine + 5,6,7,8-Tetrahydromethanopterin <=> 5,10-Methylenetetrahydromethanopterin + Glycine + H2O (R09099, EC 2.1.2.1). Catalysed by glycine hydroxymethyltransferase: glyA, SG3314.
* D-Glycerate <=> 2-Hydroxy-3-oxopropanoate. D-Glycerate + NAD+ <=> 2-Hydroxy-3-oxopropanoate + NADH + H+ (R01745, EC 1.1.1.60). Catalysed by 2-hydroxy-3-oxopropionate reductase: glxR (SG0531), garR (SG3144).
* D-Glycerate <=> 2-Hydroxy-3-oxopropanoate. D-Glycerate + NADP+ <=> 2-Hydroxy-3-oxopropanoate + NADPH + H+ (R01747, EC 1.1.1.60). Catalysed by 2-hydroxy-3-oxopropionate reductase: glxR, garR.
* Chitobiose <=> N-Acetyl-D-glucosamine. Chitobiose + H2O <=> 2 N-Acetyl-D-glucosamine (R00022, EC 3.2.1.52). Catalysed by beta-N-acetylhexosaminidase: SG1913.
* Uroporphyrinogen I <=> Coproporphyrinogen I. Uroporphyrinogen I <=> Coproporphyrinogen I + 4 CO2 (R04972, EC 4.1.1.37). Catalysed by uroporphyrinogen decarboxylase: hemE.
* Heme <=> Heme O. Heme + H2O + trans,trans-Farnesyl diphosphate <=> Heme O + Diphosphate (R07411, EC 2.5.1.141). Catalysed by heme o synthase: cyoE (SG0450).
* Hydroxyproline <=> L-1-Pyrroline-3-hydroxy-5-carboxylate. Hydroxyproline + NAD+ <=> L-1-Pyrroline-3-hydroxy-5-carboxylate + NADH + H+ (R03291, EC 1.5.1.2). Catalysed by pyrroline-5-carboxylate reductase: proC.
* Hydroxyproline <=> L-1-Pyrroline-3-hydroxy-5-carboxylate. Hydroxyproline + NADP+ <=> L-1-Pyrroline-3-hydroxy-5-carboxylate + NADPH + H+ (R03293, EC 1.5.1.2). Catalysed by pyrroline-5-carboxylate reductase: proC.
* alpha-D-Ribose 1-phosphate <=> D-Ribose 5-phosphate (R01057, EC 5.4.2.2, 5.4.2.7). Catalysed by phosphoglucomutase: pgm; phosphopentomutase: deoB (SG4395).
* UMP <=> UTP. UTP + H2O <=> UMP + Diphosphate (R00662, EC 3.6.1.9, 3.6.1.-). Catalysed by nucleoside triphosphate diphosphatase: mazG; nucleoside triphosphate pyrophosphatase: yhdE; UTP pyrophosphatase: ygjP (SG3117).
* UMP <=> Uridine. UMP + H2O <=> Uridine + Orthophosphate (R00963, EC 3.1.3.5, 3.1.3.-). Catalysed by 5'-nucleotidase: nagD; 5'/3'-nucleotidase: surE; pyrimidine 5'-nucleotidase: yjjG; 5'-nucleotidase / UDP-sugar diphosphatase: ushA.
* UMP <=> Uracil. UMP + Diphosphate <=> Uracil + 5-Phospho-alpha-D-ribose 1-diphosphate (R00966, EC 2.4.2.9). Catalysed by uracil phosphoribosyltransferase: upp (SG2530).
* UMP <=> Uridine. UTP + Uridine <=> UDP + UMP (R00967). Catalysed by uridine kinase: udk.
* UMP <=> Uridine. GTP + Uridine <=> GDP + UMP (R00968, EC 2.7.1.48). Catalysed by uridine kinase: udk.
* UMP <=> Uridine. ITP + Uridine <=> IDP + UMP (R00970). Catalysed by uridine kinase: udk.
* UMP <=> Uridine. dGTP + Uridine <=> dGDP + UMP (R01880). Catalysed by uridine kinase: udk.
* UMP <=> Uridine. dTTP + Uridine <=> dTDP + UMP (R02097). Catalysed by uridine kinase: udk.
* UMP <=> Uridine. dCTP + Uridine <=> dCDP + UMP (R02327). Catalysed by uridine kinase: udk.
* UMP <=> Uridine. dUTP + Uridine <=> dUDP + UMP (R02332). Catalysed by uridine kinase: udk.
* UMP <=> Uracil. UMP + H2O <=> Uracil + D-Ribose 5-phosphate (R12955, EC 3.2.2.10). Catalysed by pyrimidine/purine-5'-nucleotide nucleosidase: ygdH.
* Riboflavin <=> FMN. FMN + H2O <=> Riboflavin + Orthophosphate (R00548, EC 3.1.3.102, 3.1.3.2). Catalysed by acid phosphatase (class B): aphA (SG4092); acid phosphatase (class A): phoN (SG4162); FMN hydrolase / 5-amino-6-(5-phospho-D-ribitylamino)uracil phosphatase: SG0848; FMN hydrolase / 5-amino-6-(5-phospho-D-ribitylamino)uracil phosphatase: yigB.
* Thiamin diphosphate <=> Thiamin monophosphate. Thiamin diphosphate + H2O <=> Thiamin monophosphate + Orthophosphate (R00615, EC 3.6.1.-). Catalysed by ribosome biogenesis GTPase / thiamine phosphate phosphatase: yjeQ.
* Thiamin diphosphate <=> Thiamin triphosphate. Thiamin diphosphate + ADP <=> Thiamin triphosphate + AMP (R11319, EC 2.7.4.3). Catalysed by adenylate kinase: adk.
* Inositol 1-phosphate <=> myo-Inositol. Inositol 1-phosphate + H2O <=> myo-Inositol + Orthophosphate (R01185, EC 3.1.3.25). Catalysed by myo-inositol-1(or 4)-monophosphatase: suhB.
* Menaquinone <=> Menaquinol. Menaquinone + H+ + NADH <=> Menaquinol + NAD+ (R02964, EC 1.6.5.2). Catalysed by NAD(P)H dehydrogenase (quinone): wraB (SG1008); NAD(P)H dehydrogenase (quinone): ytfG (SG4246).
* 2-Polyprenyl-6-methoxyphenol <=> 2-Polyprenyl-6-methoxy-1,4-benzoquinone. 2-Polyprenyl-6-methoxyphenol + Oxygen <=> 2-Polyprenyl-6-methoxy-1,4-benzoquinone + H2O (R08773, EC 1.14.13.-). Catalysed by 2-octaprenyl-6-methoxyphenol hydroxylase: ubiH.
* 2-Polyprenyl-6-methoxy-1,4-benzoquinone <=> 2-Polyprenyl-3-methyl-6-methoxy-1,4-benzoquinone. 2-Polyprenyl-6-methoxy-1,4-benzoquinone + S-Adenosyl-L-methionine <=> 2-Polyprenyl-3-methyl-6-methoxy-1,4-benzoquinone + S-Adenosyl-L-homocysteine (R08774). Catalysed by demethylmenaquinone methyltransferase / 2-methoxy-6-polyprenyl-1,4-benzoquinol methylase: ubiE.
* 2-Polyprenyl-3-methyl-6-methoxy-1,4-benzoquinone <=> 2-Polyprenyl-3-methyl-5-hydroxy-6-methoxy-1,4-benzoquinone. 2-Polyprenyl-3-methyl-6-methoxy-1,4-benzoquinone + Reduced acceptor + Oxygen <=> 2-Polyprenyl-3-methyl-5-hydroxy-6-methoxy-1,4-benzoquinone + Acceptor + H2O (R08775, EC 1.14.13.-). Catalysed by 3-demethoxyubiquinol 3-hydroxylase: ubiF.
* Links Ubiquinol and Ubiquinone. 2 Ubiquinol + Oxygen + 4 H+ <=> 2 Ubiquinone + 2 H2O + 4 H+ (R11325, EC 7.1.1.7). Catalysed by cytochrome bd ubiquinol oxidase subunit I: terminal oxidase subunit I (SG0371), cydA (SG0723), cytochrome bd-II oxidase subunit I (SG1324); cytochrome bd ubiquinol oxidase subunit II: terminal oxidase subunit II (SG0372), cydB (SG0724), cytochrome oxidase subunit II (SG1323).
* Links Ubiquinol and Ubiquinone. 2 Ubiquinol + Oxygen + 8 H+ <=> 2 Ubiquinone + 2 H2O + 8 H+ (R11335, EC 7.1.1.3). Catalysed by cytochrome o ubiquinol oxidase subunit II: cyoA (SG0454); cytochrome o ubiquinol oxidase subunit I: cyoB (SG0453).
* meso-2,6-Diaminoheptanedioate <=> UDP-N-acetylmuramoyl-L-alanyl-gamma-D-glutamyl-meso-2,6-diaminopimelate. ATP + UDP-N-acetylmuramoyl-L-alanyl-D-glutamate + meso-2,6-Diaminoheptanedioate <=> ADP + Orthophosphate + UDP-N-acetylmuramoyl-L-alanyl-gamma-D-glutamyl-meso-2,6-diaminopimelate (R02788, EC 6.3.2.13). Catalysed by UDP-N-acetylmuramoyl-L-alanyl-D-glutamate--2,6-diaminopimelate ligase: murE (SG0124).
* UDP-N-acetylmuramoyl-L-alanyl-gamma-D-glutamyl-meso-2,6-diaminopimelate <=> UDP-N-acetylmuramoyl-L-alanyl-D-glutamyl-6-carboxy-L-lysyl-D-alanyl-D-alanine. ATP + UDP-N-acetylmuramoyl-L-alanyl-gamma-D-glutamyl-meso-2,6-diaminopimelate + D-Alanyl-D-alanine <=> ADP + Orthophosphate + UDP-N-acetylmuramoyl-L-alanyl-D-glutamyl-6-carboxy-L-lysyl-D-alanyl-D-alanine (R04617, EC 6.3.2.10). Catalysed by UDP-N-acetylmuramoyl-tripeptide--D-alanyl-D-alanine ligase: murF (SG0125).
* UDP-N-acetylmuramoyl-L-alanyl-D-glutamyl-6-carboxy-L-lysyl-D-alanyl-D-alanine <=> Undecaprenyl-diphospho-N-acetylmuramoyl-L-alanyl-D-glutamyl-meso-2,6-diaminopimeloyl-D-alanyl-D-alanine. UDP-N-acetylmuramoyl-L-alanyl-D-glutamyl-6-carboxy-L-lysyl-D-alanyl-D-alanine + di-trans,poly-cis-Undecaprenyl phosphate <=> UMP + Undecaprenyl-diphospho-N-acetylmuramoyl-L-alanyl-D-glutamyl-meso-2,6-diaminopimeloyl-D-alanyl-D-alanine (R05630, EC 2.7.8.13). Catalysed by phospho-N-acetylmuramoyl-pentapeptide-transferase: mraY (SG0126).
* Undecaprenyl-diphospho-N-acetylmuramoyl-L-alanyl-D-glutamyl-meso-2,6-diaminopimeloyl-D-alanyl-D-alanine <=> Undecaprenyl-diphospho-N-acetylmuramoyl-(N-acetylglucosamine)-L-alanyl-D-glutamyl-meso-2,6-diaminopimeloyl-D-alanyl-D-alanine. Undecaprenyl-diphospho-N-acetylmuramoyl-L-alanyl-D-glutamyl-meso-2,6-diaminopimeloyl-D-alanyl-D-alanine + UDP-N-acetyl-alpha-D-glucosamine <=> Undecaprenyl-diphospho-N-acetylmuramoyl-(N-acetylglucosamine)-L-alanyl-D-glutamyl-meso-2,6-diaminopimeloyl-D-alanyl-D-alanine + UDP (R05032, EC 2.4.1.227). Catalysed by UDP-N-acetylglucosamine--N-acetylmuramyl-(pentapeptide) pyrophosphoryl-undecaprenol N-acetylglucosamine transferase: murG (SG0129).
* UDP-glucose <=> D-Glucose 1-phosphate. UDP-glucose + H2O <=> UMP + D-Glucose 1-phosphate (R00287, EC 3.6.1.9). Catalysed by nucleoside triphosphate diphosphatase: mazG.
* Sucrose <=> D-Glucose + D-Fructose. Sucrose + H2O <=> D-Fructose + D-Glucose (R00801, EC 3.2.1.20). Catalysed by alpha-glucosidase: malZ (SG0413).
